One subsystem of filtered-Reactions.tbl (DriesClose/Validation-PaRMMoSaHN), a genome-scale metabolic model of an organism or community that the file does not name: 19 reactions and 3 genes.

1. Succinyl-CoA:acetyl-CoA C-acyltransferase, EC 2.3.1.9, 2.3.1.16
   CoA + 3-Oxoadipyl-CoA → Acetyl-CoA + Succinyl-CoA  (cytosol)
   Genes: NOEMGP_10645 or NOEMGP_14215 or NOEMGP_15040
   KEGG R00829; MetaNetX MNXR94967

2. acetyl-CoA:propanoyl-CoA 2-C-acetyltransferase, EC 2.3.1.9, 2.3.1.16
   Acetyl-CoA + Propionyl-CoA ⇌ CoA + 2-Methylacetoacetyl-CoA  (cytosol)
   Genes: NOEMGP_10645 or NOEMGP_14215 or NOEMGP_15040
   KEGG R00927; MetaNetX MNXR95195

3. butanoyl-CoA:acetyl-CoA C-butanoyltransferase, EC 2.3.1.9, 2.3.1.16
   Acetyl-CoA + Butyryl-CoA ⇌ CoA + 3-Oxohexanoyl-CoA  (cytosol)
   Genes: NOEMGP_10645 or NOEMGP_14215 or NOEMGP_15040
   KEGG R01177; MetaNetX MNXR95196

4. Octanoyl-CoA:acetyl-CoA C-acyltransferase, EC 2.3.1.9, 2.3.1.16
   Acetyl-CoA + Octanoyl-CoA ⇌ CoA + 3-Oxodecanoyl-CoA  (cytosol)
   Genes: NOEMGP_10645 or NOEMGP_14215 or NOEMGP_15040
   KEGG R03778; MetaNetX MNXR95198

5. myristoyl-CoA:acetylCoA C-myristoyltransferase, EC 2.3.1.9, 2.3.1.16
   Acetyl-CoA + Myristoyl-CoA ⇌ CoA + 3-Oxopalmitoyl-CoA  (cytosol)
   Genes: NOEMGP_10645 or NOEMGP_14215 or NOEMGP_15040
   KEGG R03991; MetaNetX MNXR95203

6. Decanoyl-CoA:acetyl-CoA C-acyltransferase, EC 2.3.1.9, 2.3.1.16
   Acetyl-CoA + Decanoyl-CoA ⇌ CoA + 3-Oxododecanoyl-CoA  (cytosol)
   Genes: NOEMGP_10645 or NOEMGP_14215 or NOEMGP_15040
   KEGG R04742; MetaNetX MNXR95200

7. Hexanoyl-CoA:acetyl-CoA C-acyltransferase, EC 2.3.1.9, 2.3.1.16
   Acetyl-CoA + Hexanoyl-CoA ⇌ CoA + 3-Oxooctanoyl-CoA  (cytosol)
   Genes: NOEMGP_10645 or NOEMGP_14215 or NOEMGP_15040
   KEGG R04747; MetaNetX MNXR109092

8. rxn03796, EC 2.3.1.9, 2.3.1.16
   CoA + Benzoyl acetyl-CoA ⇌ H+ + Acetyl-CoA + Benzoyl-CoA  (cytosol)
   Genes: NOEMGP_10645 or NOEMGP_14215 or NOEMGP_15040
   KEGG R05506; MetaNetX MNXR109642

9. Acyl-CoA:acetyl-CoA C-acyltransferase, EC 2.3.1.9, 2.3.1.16
   Acetyl-CoA + Acyl-CoA ⇌ CoA + 3-Oxoacyl-CoA  (cytosol)
   Genes: NOEMGP_10645 or NOEMGP_14215 or NOEMGP_15040
   KEGG R00391; MetaNetX MNXR100928

10. Lauroyl-CoA:acetyl-CoA C-acyltransferase, EC 2.3.1.9, 2.3.1.16
   Acetyl-CoA + Lauroyl-CoA ⇌ CoA + 3-Oxotetradecanoyl-CoA  (cytosol)
   Genes: NOEMGP_10645 or NOEMGP_14215 or NOEMGP_15040
   KEGG R03858; MetaNetX MNXR95201

11. rxn07681, EC 2.3.1.9, 2.3.1.16
   Acetyl-CoA + OPC6-CoA ⇌ CoA + 3-Oxo-OPC8-CoA  (cytosol)
   Genes: NOEMGP_10645 or NOEMGP_14215 or NOEMGP_15040
   KEGG R07891; MetaNetX MNXR111474

12. rxn07685, EC 2.3.1.9, 2.3.1.16
   Acetyl-CoA + OPC4-CoA ⇌ CoA + 3-Oxo-OPC6-CoA  (cytosol)
   Genes: NOEMGP_10645 or NOEMGP_14215 or NOEMGP_15040
   KEGG R07895; MetaNetX MNXR111478

13. rxn07689, EC 2.3.1.9, 2.3.1.16
   Acetyl-CoA + (+)-7-Isojasmonic acid CoA ⇌ CoA + 3-Oxo-OPC4-CoA  (cytosol)
   Genes: NOEMGP_10645 or NOEMGP_14215 or NOEMGP_15040
   KEGG R07899; MetaNetX MNXR111482

14. rxn07727, EC 2.3.1.9, 2.3.1.16
   Acetyl-CoA + (4Z,7Z,10Z,13Z,16Z,19Z)-Docosahexaenoyl-CoA ⇌ CoA + (6Z,9Z,12Z,15Z,18Z,21Z)-3-Oxotetracosahexa-6,9,12,15,18,21-enoyl-CoA  (cytosol)
   Genes: NOEMGP_10645 or NOEMGP_14215 or NOEMGP_15040
   KEGG R07937; MetaNetX MNXR111520

15. rxn07743, EC 2.3.1.9, 2.3.1.16
   Acetyl-CoA + (4Z,7Z,10Z,13Z,16Z)-Docosapentaenoyl-CoA ⇌ CoA + (6Z,9Z,12Z,15Z,18Z)-3-Oxotetracosapenta-6,9,12,15,18-enoyl-CoA  (cytosol)
   Genes: NOEMGP_10645 or NOEMGP_14215 or NOEMGP_15040
   KEGG R07953; MetaNetX MNXR111536

16. 7-methyl-3-oxo-6-octenoyl-CoA:acetyl-CoA C-acyltransferase, EC 2.3.1.9, 2.3.1.16
   CoA + 7-Methyl-3-oxo-6-octenoyl-CoA ⇌ Acetyl-CoA + 5-Methylhex-4-enoyl-CoA  (cytosol)
   Genes: NOEMGP_10645 or NOEMGP_14215 or NOEMGP_15040
   KEGG R08091; MetaNetX MNXR111670

17. 3-methylcrotonyl-CoA:acetyl-CoA C-acyltransferase, EC 2.3.1.9, 2.3.1.16
   CoA + 5-Methyl-3-oxo-4-hexenoyl-CoA ⇌ H+ + Acetyl-CoA + Dimethylacryloyl-CoA  (cytosol)
   Genes: NOEMGP_10645 or NOEMGP_14215 or NOEMGP_15040
   KEGG R08095; MetaNetX MNXR111674

18. acetyl-CoA C-acyltransferase, putative / 3-ketoacyl-CoA thiolase, putative, EC 2.3.1.9, 2.3.1.16
   CoA + 3alpha,7alpha-Dihydroxy-5beta-24-oxocholestanoyl-CoA → Propionyl-CoA + Chenodeoxyglycocholoyl-CoA  (cytosol)
   Genes: NOEMGP_10645 or NOEMGP_14215 or NOEMGP_15040

19. 3-ketoacyl-CoA thiolase, EC 2.3.1.9, 2.3.1.16
   CoA + 3-Oxostearoyl-CoA → H+ + Acetyl-CoA + Palmitoyl-CoA  (cytosol)
   Genes: NOEMGP_10645 or NOEMGP_14215 or NOEMGP_15040

Genes: NOEMGP_10645, NOEMGP_14215, NOEMGP_15040

Subsystem: fatty acid salvage